One subsystem of 2702.463 (emmamglass/bacterialvaginosis_interactions), a genome-scale metabolic model of Gardnerella vaginalis: 3 reactions and 5 genes.
The model file names no subsystems; reactions are grouped by the subsystem or pathway that their identifiers have in BiGG, VMH, KEGG or MetaCyc, so a group may be only a fragment of its pathway.
The model names genes by KEGG entries, such as gva:HMPREF0424_0902. These are probably homologs, not this organism's own genes.

reaction | equation | compartment | EC | gene rule | PMID
Transketolase, Putative | D-fructose-6-phosphate + Glyceraldehyde3-phosphate ⇌ D-Xylulose5-phosphate + D-Erythrose4-phosphate | cytosol | 2.2.1.1 | gva:HMPREF0424_0902 or apv:Apar_0129 | -
Sedoheptulose 1,7-Bisphosphate D-Glyceraldehyde-3-Phosphate-Lyase | Glycerone-phosphate + D-Erythrose4-phosphate ⇌ Sedoheptulose 1,7-bisphosphate | cytosol | 4.1.2.-, 4.1.2.13 | gvg:HMPREF0421_20056 | -
D-fructose-6-phosphate D-erythrose-4-phosphate-lyase (adding phosphate, acetyl-phosphate-forming) | 6-O-phosphonato-beta-D-fructofuranose + Phosphate → H2O + Acetylphosphate + D-Erythrose4-phosphate | cytosol | 4.1.2.22 | gvg:HMPREF0421_20576 or gva:HMPREF0424_0625 | -

Genes: gva:HMPREF0424_0902, apv:Apar_0129, gvg:HMPREF0421_20576, gva:HMPREF0424_0625, gvg:HMPREF0421_20056

Subsystem: Carbon fixation in photosynthetic organisms